28026.1097 (emmamglass/ProbioticsAndWomensHealth): Peptidoglycan biosynthesis
Organism: Bifidobacterium pseudocatenulatum
6 reactions and 8 genes.
The model file names no subsystems; reactions are grouped by the subsystem or pathway that their identifiers have in BiGG, VMH, KEGG or MetaCyc, so a group may be only a fragment of its pathway.
Gene identifiers with a prefix, such as thu:AC731_011185, appear to be sequence matches in KEGG and can belong to other species.

1. Udp-N-Acetylmuramoyl-L-Alanyl-D-Glutamyl-L-Lysine:Alanyl-D-Alanine Ligase (Adp-Forming), EC 6.3.2.10
   UDP-N-acetylmuramoyl-L-alanyl-D-glutamyl-L-lysine + ATP + Ala-Ala <-> UDP-N-acetylmuramoyl-L-alanyl-D-glutamyl-L-lysyl-D-alanyl-D-alanine + ADP + Phosphate + H+  (cytosol)
   Genes: thu:AC731_011185 or bpsc:BBPC_1272

2. Undecaprenyl-diphosphate phosphohydrolase, EC 3.6.1.27
   Bactoprenyl diphosphate + H2O -> Undecaprenylphosphate + Phosphate + 2 H+  (cytosol)
   Genes: bpsc:BBPC_0949 or erd:G7062_02115 or asla:NCTC11923_00746

3. Udpmurac(Oyl-L-Ala-D-Gamma-Glu-L-Lys-D-Ala-D-Ala):Undecaprenyl-Phosphate Phospho-N-Acetylmuramoyl-Pentapeptide-Transferase, EC 2.7.8.13
   UDPMurAc(oyl-L-Ala-D-gamma-Glu-L-Lys-D-Ala-D-Ala) + Undecaprenylphosphate <-> MurAc(oyl-L-Ala-D-gamma-Glu-L-Lys-D-Ala-D-Ala)-diphospho- undecaprenol + UMP  (cytosol)
   Genes: bpsc:BBPC_1271

4. Udp-N-Acetylmuramoyl-L-Alanyl-Gamma-D-Glutamyl-Meso-2,6-Diaminopimeloyl-D-Alanyl-D-Alanine:Undecaprenyl-Phosphate Phospho-N-Acetylmuramoyl-Pentapeptide-Transferase, EC 2.7.8.13
   Undecaprenylphosphate + UDP-N-acetylmuramoyl-L-alanyl-D-glutamyl-6-carboxy-L-lysyl-D-alanyl- D-alanine <-> UMP + Undecaprenyl-diphospho-N-acetylmuramoyl-L-alanyl-D-glutamyl-meso-2-6-diaminopimeloyl-D-alanyl-D-alanine  (cytosol)
   Genes: bpsc:BBPC_1271

5. Udp-N-Acetyl-D-Glucosamine:Undecaprenyl-Diphospho-N-Acetylmuramoyl-L-Alanyl-Gamma-D-Glutamyl-Meso-2,6-Diaminopimeloyl-D-Alanyl-D-Alanine 4-Beta-N-Acetylglucosaminlytransferase, EC 2.4.1.227
   Undecaprenyl-diphospho-N-acetylmuramoyl-L-alanyl-D-glutamyl-meso-2-6-diaminopimeloyl-D-alanyl-D-alanine + UDP-N-acetylglucosamine <-> Undecaprenyl-diphospho-N-acetylmuramoyl--N-acetylglucosamine-L-ala-D-glu-meso-2-6-diaminopimeloyl-D-ala-D-ala + UDP  (cytosol)
   Genes: lxy:O159_16300 or bks:BBKW_1408

6. Udp-N-Acetyl-D-Glucosamine:N-Acetyl-Alpha-D-Muramyl(Oyl-L-Ala-Gamma-D-Glu-L-Lys-D-Ala-D-Ala)-Diphosphoundecaprenol 4-Beta-N-Acetylglucosaminlytransferase, EC 2.4.1.227
   MurAc(oyl-L-Ala-D-gamma-Glu-L-Lys-D-Ala-D-Ala)-diphospho- undecaprenol + UDP-N-acetylglucosamine <-> Undecaprenyl-diphospho-N-acetylmuramoyl-(N-acetylglucosamine)-L-alanyl-gamma-D-glutamyl-L-lysyl-D-alanyl-D-alanine + UDP  (cytosol)
   Genes: lxy:O159_16300 or bks:BBKW_1408